380_genome (pavan-kumar-s/community_modelling): cellulose degradation II (fungi)
Organism: an organism or community that the file does not name
15 reactions and 1 gene.

- H2O + CELB -> 2 beta-D-Glucose in the cytosol. cellobiose glucohydrolase (EC 3.2.1.21), encoded by NODE_1_86694_84376.
- H2O + CELB -> 2 D-Glucose in the cytosol. cellobiose glucohydrolase (EC 3.2.1.21), encoded by NODE_1_86694_84376.
- H2O + alpha-Methyl-D-glucoside <-> D-Glucose + Methanol in the cytosol. beta-glucosidase (methyl-alpha-D-glucoside) (EC 3.2.1.21), encoded by NODE_1_86694_84376.
- H2O + beta-Methylglucoside <-> D-Glucose + Methanol in the cytosol. beta-glucosidase (EC 3.2.1.21), encoded by NODE_1_86694_84376.
- H2O + beta-D-Glucosyl-2-coumarinate -> D-Glucose + 2-Coumarinate in the cytosol. beta-D-Glucosyl-2-coumarinate glucohydrolase (EC 3.2.1.21), encoded by NODE_1_86694_84376.
- H2O + D-Glucoside -> D-Glucose + ROH in the cytosol. D-Glucoside glucohydrolase (EC 3.2.1.21), encoded by NODE_1_86694_84376.
- H2O + Cyanoglycoside -> D-Glucose + Cyanohydrin in the cytosol. Cyanoglycoside glucohydrolase (EC 3.2.1.21), encoded by NODE_1_86694_84376. KEGG R04949; MetaNetX MNXR109242.
- H2O + beta-Cellobiose -> 2 beta-D-Glucose in the cytosol. cellobiose glucohydrolase (EC 3.2.1.21), encoded by NODE_1_86694_84376.
- H2O + alpha-Cellobiose -> 2 ALPHA-D-GLUCOSE in the cytosol. cellobiose glucohydrolase (EC 3.2.1.21), encoded by NODE_1_86694_84376.
- H2O + Cyanoglycoside -> beta-D-Glucose + Cyanohydrin in the cytosol. Cyanoglycoside glucohydrolase (EC 3.2.1.21), encoded by NODE_1_86694_84376.
- H2O + Cyanoglycoside -> Cyanohydrin + ALPHA-D-GLUCOSE in the cytosol. Cyanoglycoside glucohydrolase (EC 3.2.1.21), encoded by NODE_1_86694_84376.
- H2O + beta-D-Glucosyl-2-coumarinate -> beta-D-Glucose + 2-Coumarinate in the cytosol. beta-D-Glucosyl-2-coumarinate glucohydrolase (EC 3.2.1.21), encoded by NODE_1_86694_84376.
- H2O + beta-D-Glucosyl-2-coumarinate -> 2-Coumarinate + ALPHA-D-GLUCOSE in the cytosol. beta-D-Glucosyl-2-coumarinate glucohydrolase (EC 3.2.1.21), encoded by NODE_1_86694_84376.
- H2O + Cellulose -> beta-D-Glucose in the cytosol. 1,4-beta-D-Glucan glucohydrolase (EC 3.2.1.21), encoded by NODE_1_86694_84376.
- 499 H2O + Cellulose-e0 -> 500 D-Glucose in the extracellular space. Extracellular cellulose degradation (EC 3.2.1.21), encoded by NODE_1_86694_84376.